N-glycan degradation in Lactobacillus paracasei LPC 37
Subsystem of AGORA2 Lactobacillus paracasei LPC 37, a genome-scale metabolic model of Lactobacillus paracasei LPC 37, version 2.01. It holds 5 reactions and 5 genes.
Reactions are grouped by the subsystem they have in other AGORA2 strains.

1. CMP-N-acetylneuraminate:alpha-N-acetylneuraminyl-2,3-beta-D-galactoside alpha-2,8-N-acetylneuraminyltransferase (ANANBGANANT)
   CMP-N-acetyl-beta-neuraminate(2-) + alpha-N-acetylneuraminosyl-(2->3)-beta-D-galactosyl-(1->4)-beta-D-glucosylceramide(1-) <=> CMP + GD3 + proton  (cytoplasm)
   Genes: LCALPC37_RS10550

2. CMP-N-acetylneuraminate:alpha-N-acetylneuraminyl-2,3-beta-D-galactoside alpha-2,8-N-acetylneuraminyltransferase (ANANGAANT)
   alpha-N-Acetylneuraminyl-2,3-beta-D-galactosyl-R + CMP-N-acetyl-beta-neuraminate(2-) <=> alpha-N-Acetylneuraminyl-2,8-alpha-N-acetylneuraminyl-2,3-beta-D- galactosyl-R + CMP + proton  (cytoplasm)
   Genes: LCALPC37_RS10550

3. Acylneuraminyl hydrolase (ANH)
   N-acetylneuraminate + GT1b <=> GQ1 + Water  (cytoplasm)
   Genes: LCALPC37_RS04890 or WP_003607313.1 or LCALPC37_RS02820

4. Acylneuraminyl hydrolase (ANMNLH)
   N-acetylneuraminate + D-galactosyl-N-acylsphingosine + proton <=> N-Acetylneuraminyl-Galactosylceramide + Water  (cytoplasm)
   Genes: LCALPC37_RS02820 or LCALPC37_RS04890 or WP_003607313.1

5. D-Galactosyl-N-acetyl-D-galactosaminyl-(N-acetylneuraminyl)-D- galactosyl-D-glucosylceramide galactohydrolase (GAGDGGCGH)
   ganglioside GM1 + Water <=> N-Acetyl-D-galactosaminyl-1,4-beta-N-acetylneuraminyl-2,3-alpha-D- galactosyl-1,4-beta-D-glucosylceramide + D-Galactose  (cytoplasm)
   Genes: LCALPC37_RS01290